A KEGG organism pathway
Organism: Microbacterium sp. Nx66 (Prokaryotes > Bacteria > Actinomycetota > Microbacterium)
Derived from the reference map by orthology, which does not show that the pathway is active here.
Only part of this genome's gene assignments is listed here.

## Genes
* ku (MICNX66_2263): DNA end-binding protein Ku [K10979]

This pathway is Non-homologous end-joining - Microbacterium sp. Nx66.
KEGG pathway minx03450
Class: Genetic Information Processing > Replication and repair
